N-Glycan biosynthesis in Caenorhabditis elegans
Subsystem of mergedModel (LewisLabUCSD/celegans_reconciliation), a genome-scale metabolic model of Caenorhabditis elegans. It holds 33 reactions and 36 genes.

1. synthesis of peptide with asparagine
   L-Asparagine → protein-linked asparagine residue (N-glycosylation site)  (cytosol)
   Genes: NA
   Note: GENE_LIST:
Equation: [c] : asn-L = Asn-X-Ser/Thr

2. dolichyl-diphosphooligosaccharide-protein glycotransferase
   protein-linked asparagine residue (N-glycosylation site) + (alpha-D-Glucosyl)3-(alpha-D-mannosyl)8-beta-D-mannosyl-diacetylchitobiosyldiphosphodolichol → H+ + (alpha-D-Glucosyl)3-(alpha-D-mannosyl)8-beta-D-mannosyl-diacetylchitobiosyl-L-asparagine (protein) + dolichyl diphosphate  (cytosol)
   Genes: stt-3 [WBGene00020437]
   Note: GENE_LIST: stt-3
Equation: [c] : Asn-X-Ser/Thr + g3m8mpdol = doldp + g3m8masn + h

3. Dolichyl-diphosphate:polyphosphate phosphotransferase
   Phosphate + dolichyl diphosphate ⇌ Diphosphate + Dolichol phosphate  (cytosol)
   Genes: unknown gene
   Note: GENE_LIST:
Equation: [c] : doldp + pi = dolp + ppi

4. UDPglucose:dolichyl-phosphate beta-D-glucosyltransferase
   UDPglucose + Dolichol phosphate → UDP + Dolichyl beta-D-glucosyl phosphate  (cytosol)
   Genes: algn-5 [WBGene00019276]
   Note: GENE_LIST: H43I07.3
Equation: [c] : dolp + udpg = dolglcp + udp

5. dolichyl-P-Glc:Man9GlcNAc2-PP-dolichol alpha-1,3-glucosyltransferase
   Dolichyl beta-D-glucosyl phosphate + (alpha-D-Mannosyl)8-beta-D-mannosyl-diacetylchitobiosyldiphosphodolichol → H+ + Dolichol phosphate + alpha-D-Glucosyl-(alpha-D-mannosyl)8-beta-D-mannosyl-diacetylchitobiosyldiphosphodolichol  (cytosol)
   Genes: algn-6 [WBGene00007435]
   Note: GENE_LIST: C08B11.8
Equation: [c] : dolglcp + m8mpdol = dolp + g1m8mpdol + h

6. GDPmannose:dolichyl-phosphate O-beta-D-mannosyltransferase
   GDP-D-mannose + Dolichol phosphate ⇌ GDP + Dolichyl phosphate D-mannose  (cytosol)
   Genes: dpm-1 [WBGene00022044] or dpm-3 [WBGene00009219]
   Note: GENE_LIST: dpm-3; dpm-1
Equation: [c] : dolp + gdpmann = dolmanp + gdp

7. dolichyl-phosphate-mannose-glycolipid alpha-mannosyltransferase (5man to 6man)
   Dolichyl phosphate D-mannose + (alpha-D-Mannosyl)4-beta-D-mannosyl-diacetylchitobiosyldiphosphodolichol → H+ + Dolichol phosphate + (alpha-D-Mannosyl)5-beta-D-mannosyl-diacetylchitobiosyldiphosphodolichol  (cytosol)
   Genes: algn-3 [WBGene00010720]
   Note: GENE_LIST: K09E4.2
Equation: [c] : dolmanp + m4mpdol = dolp + h + m5mpdol

8. UDP-N-acetyl-D-glucosamine:dolichyl-phosphate N-acetyl-D-glucosamine phosphotransferase
   UDP-N-acetyl-D-glucosamine + Dolichol phosphate ⇌ UMP + N-Acetyl-D-glucosaminyldiphosphodolichol  (cytosol)
   Genes: T08D2.2 [WBGene00011607] or algn-7 [WBGene00013362]
   Note: GENE_LIST: Y60A3A.14; T08D2.2
Equation: [c] : dolp + uacgam = naglc2p + ump

9. UDP-GlcNAc:dolichyl-pyrophosphoryl-GlcNAc GlcNAc transferase
   UDP-N-acetyl-D-glucosamine + N-Acetyl-D-glucosaminyldiphosphodolichol → H+ + UDP + N,N'-Diacetylchitobiosyldiphosphodolichol  (cytosol)
   Genes: algn-14 [hpo-16] or algn-13 [hpo-17]
   Note: GENE_LIST: hpo-17; hpo-16
Equation: [c] : naglc2p + uacgam = chito2pdol + h + udp

10. chitobiosyldiphosphodolichol beta-mannosyltransferase
   GDP-D-mannose + N,N'-Diacetylchitobiosyldiphosphodolichol → H+ + GDP + beta-D-Mannosyldiacetylchitobiosyldiphosphodolichol  (cytosol)
   Genes: algn-1 [WBGene00020820]
   Note: GENE_LIST: T26A5.4
Equation: [c] : chito2pdol + gdpmann = gdp + h + mpdol

11. GDP-mannose:glycolipid 3-alpha-D-mannosyltransferase
   GDP-D-mannose + beta-D-Mannosyldiacetylchitobiosyldiphosphodolichol → H+ + GDP + alpha-D-mannosyl-beta-D-mannosyl-diacylchitobiosyldiphosphodolichol  (cytosol)
   Genes: algn-2 [WBGene00017282]
   Note: GENE_LIST: F09E5.2
Equation: [c] : gdpmann + mpdol = gdp + h + m1mpdol

12. GDP-D-mannose:D-Man-alpha-(1->3)-D-Man-beta-(1->4)-D-GlcNAc-beta-(1->4)-D-GlcNAc-diphosphodolichol alpha-6-mannosyltransferase
   GDP-D-mannose + alpha-D-mannosyl-beta-D-mannosyl-diacylchitobiosyldiphosphodolichol → H+ + GDP + (alpha-D-mannosyl)2-beta-D-mannosyl-diacetylchitobiosyldiphosphodolichol  (cytosol)
   Genes: algn-2 [WBGene00017282]
   Note: GENE_LIST: F09E5.2
Equation: [c] : gdpmann + m1mpdol = gdp + h + m2mpdol

13. GDP-mannose:glycolipid 1,2-alpha-D-mannosyltransferase; GDP-mannose:glycolipid 1,2-alpha-D-mannosyltransferase
   2 GDP-D-mannose + (alpha-D-mannosyl)2-beta-D-mannosyl-diacetylchitobiosyldiphosphodolichol → 2 H+ + 2 GDP + (alpha-D-Mannosyl)4-beta-D-mannosyl-diacetylchitobiosyldiphosphodolichol  (cytosol)
   Genes: algn-11 [WBGene00015162]
   Note: GENE_LIST: B0361.8
Equation: [c] : (2) gdpmann + m2mpdol = (2) gdp + (2) h + m4mpdol

14. dolichyl-phosphate-mannose-glycolipid alpha-mannosyltransferase (6man to 7man)
   Dolichyl phosphate D-mannose + (alpha-D-Mannosyl)5-beta-D-mannosyl-diacetylchitobiosyldiphosphodolichol → H+ + Dolichol phosphate + (alpha-D-Mannosyl)6-beta-D-mannosyl-diacetylchitobiosyldiphosphodolichol  (cytosol)
   Genes: algn-9 [WBGene00007556]
   Note: GENE_LIST: C14A4.3
Equation: [c] : dolmanp + m5mpdol = dolp + h + m6mpdol

15. dolichyl-phosphate-mannose-glycolipid alpha-mannosyltransferase (7man to 8man)
   Dolichyl phosphate D-mannose + (alpha-D-Mannosyl)6-beta-D-mannosyl-diacetylchitobiosyldiphosphodolichol → H+ + Dolichol phosphate + (alpha-D-Mannosyl)7-beta-D-mannosyl-diacetylchitobiosyldiphosphodolichol  (cytosol)
   Genes: algn-12 [WBGene00022629]
   Note: GENE_LIST: ZC513.5
Equation: [c] : dolmanp + m6mpdol = dolp + h + m7mpdol

16. dolichyl-phosphate-mannose-glycolipid alpha-mannosyltransferase (8man to 9man)
   Dolichyl phosphate D-mannose + (alpha-D-Mannosyl)7-beta-D-mannosyl-diacetylchitobiosyldiphosphodolichol → H+ + Dolichol phosphate + (alpha-D-Mannosyl)8-beta-D-mannosyl-diacetylchitobiosyldiphosphodolichol  (cytosol)
   Genes: algn-9 [WBGene00007556]
   Note: GENE_LIST: C14A4.3
Equation: [c] : dolmanp + m7mpdol = dolp + h + m8mpdol

17. dolichyl-P-Glc:Glc1Man9GlcNAc2-PP-dolichol alpha-1,3-glucosyltransferase
   Dolichyl beta-D-glucosyl phosphate + alpha-D-Glucosyl-(alpha-D-mannosyl)8-beta-D-mannosyl-diacetylchitobiosyldiphosphodolichol → H+ + Dolichol phosphate + (alpha-D-Glucosyl)2-(alpha-D-mannosyl)8-beta-D-mannosyl-diacetylchitobiosyldiphosphodolichol  (cytosol)
   Genes: algn-8 [WBGene00007464]
   Note: GENE_LIST: C08H9.3
Equation: [c] : dolglcp + g1m8mpdol = dolp + g2m8mpdol + h

18. dolichyl-P-Glc:Glc2Man9GlcNAc2-PP-dolichol alpha-1,2-glucosyltransferase
   Dolichyl beta-D-glucosyl phosphate + (alpha-D-Glucosyl)2-(alpha-D-mannosyl)8-beta-D-mannosyl-diacetylchitobiosyldiphosphodolichol → H+ + Dolichol phosphate + (alpha-D-Glucosyl)3-(alpha-D-mannosyl)8-beta-D-mannosyl-diacetylchitobiosyldiphosphodolichol  (cytosol)
   Genes: algn-10 [WBGene00007043]
   Note: GENE_LIST: tag-179
Equation: [c] : dolglcp + g2m8mpdol = dolp + g3m8mpdol + h

19. mannosyl-oligosaccharide glucosidase
   H2O + (alpha-D-Glucosyl)3-(alpha-D-mannosyl)8-beta-D-mannosyl-diacetylchitobiosyl-L-asparagine (protein) → Beta-D-glucose + (alpha-D-Glucosyl)2-(alpha-D-mannosyl)8-beta-D-mannosyl-diacetylchitobiosyl-L-asparagine (protein)  (cytosol)
   Genes: mogs-1 [WBGene00008775]
   Note: GENE_LIST: mogs-1
Equation: [c] : g3m8masn + h2o = g2m8masn + glc-D

20. glucan 1,3-alpha-glucosidase (acting on g2m8masn)
   H2O + (alpha-D-Glucosyl)2-(alpha-D-mannosyl)8-beta-D-mannosyl-diacetylchitobiosyl-L-asparagine (protein) → Beta-D-glucose + (alpha-D-Glucosyl)-(alpha-D-mannosyl)8-beta-D-mannosyl-diacetylchitobiosyl-L-asparagine (protein)  (cytosol)
   Genes: aagr-3 [WBGene00009583] or aagr-4 [WBGene00018682]
   Note: GENE_LIST: aagr-4; aagr-3
Equation: [c] : g2m8masn + h2o = g1m8masn + glc-D

21. glucan 1,3-alpha-glucosidase (acting on g1m8masn)
   H2O + (alpha-D-Glucosyl)-(alpha-D-mannosyl)8-beta-D-mannosyl-diacetylchitobiosyl-L-asparagine (protein) → Beta-D-glucose + (alpha-D-mannosyl)8-beta-D-mannosyl-diacetylchitobiosyl-L-asparagine (protein)  (cytosol)
   Genes: aagr-3 [WBGene00009583] or aagr-4 [WBGene00018682]
   Note: GENE_LIST: aagr-4; aagr-3
Equation: [c] : g1m8masn + h2o = glc-D + m8masn

22. mannosyl-oligosaccharide 1,2-alpha-mannosidase
   4 H2O + (alpha-D-mannosyl)8-beta-D-mannosyl-diacetylchitobiosyl-L-asparagine (protein) → 4 D-Mannose + (alpha-D-mannosyl)4-beta-D-mannosyl-diacetylchitobiosyl-L-asparagine (protein)  (cytosol)
   Genes: mans-1 [WBGene00008411] or mans-2 [WBGene00008258] or mans-3 [WBGene00020197] or mans-4 [WBGene00013881]
   Note: GENE_LIST: mans-4; mans-2; mans-3; mans-1
Equation: [c] : m8masn + (4) h2o = m4masn + (4) man

23. alpha-1,3-mannosyl-glycoprotein 2-beta-N-acetylglucosaminyltransferase
   UDP-N-acetyl-D-glucosamine + (alpha-D-mannosyl)4-beta-D-mannosyl-diacetylchitobiosyl-L-asparagine (protein) → H+ + UDP + (N-acetyl-D-glucosaminyl-(alpha-D-mannosyl)4-beta-D-mannosyl-diacetylchitobiosyl)-L-asparagine (protein)  (cytosol)
   Genes: gly-12 [WBGene00001637] or gly-13 [WBGene00001638] or gly-14 [WBGene00001639]
   Note: GENE_LIST: gly-14; gly-12; gly-13
Equation: [c] : m4masn + uacgam = h + nm4masn + udp

24. mannosyl-oligosaccharide 1,3-1,6-alpha-mannosidase (acting on nm4masn)
   H2O + (N-acetyl-D-glucosaminyl-(alpha-D-mannosyl)4-beta-D-mannosyl-diacetylchitobiosyl)-L-asparagine (protein) → D-Mannose + M4Gn3  (cytosol)
   Genes: aman-2 [WBGene00010284]
   Note: GENE_LIST: aman-2
Equation: [c] : h2o + nm4masn = man + nm3masn

25. mannosyl-oligosaccharide 1,3-1,6-alpha-mannosidase (acting on nm3masn)
   H2O + M4Gn3 → D-Mannose + (N-acetyl-D-glucosaminyl-(alpha-D-mannosyl)2-beta-D-mannosyl-diacetylchitobiosyl)-L-asparagine (protein)  (cytosol)
   Genes: aman-2 [WBGene00010284]
   Note: GENE_LIST: aman-2
Equation: [c] : h2o + nm3masn = man + nm2masn

26. alpha-1,6-mannosyl-glycoprotein 2-beta-N-acetylglucosaminyltransferase
   UDP-N-acetyl-D-glucosamine + (N-acetyl-D-glucosaminyl-(alpha-D-mannosyl)2-beta-D-mannosyl-diacetylchitobiosyl)-L-asparagine (protein) → H+ + UDP + ((N-acetyl-D-glucosaminyl)2-(alpha-D-mannosyl)2-beta-D-mannosyl-diacetylchitobiosyl)-L-asparagine (protein)  (cytosol)
   Genes: gly-20 [WBGene00001645]
   Note: GENE_LIST: gly-20
Equation: [c] : nm2masn + uacgam = h + n2m2masn + udp

27. glycoprotein 6-alpha-L-fucosyltransferase (acting on n2m2masn)
   GDP-L-fucose + ((N-acetyl-D-glucosaminyl)2-(alpha-D-mannosyl)2-beta-D-mannosyl-diacetylchitobiosyl)-L-asparagine (protein) → H+ + GDP + N4-{N-Acetyl-beta-D-glucosaminyl-(1,2)-alpha-D-mannosyl-(1,3)-[N-acetyl-beta-D-glucosaminyl-(1,2)-alpha-D-mannosyl-(1,6)]-beta-D-mannosyl-(1,4)-N-acetyl-beta-D-glucosaminyl-(1,4)-[alpha-L-fucosyl-(1,6)]-N-acetyl-beta-D-glucosaminyl}asparagine  (cytosol)
   Genes: fut-8 [WBGene00001508]
   Note: GENE_LIST: fut-8
Equation: [c] : gdpfuc + n2m2masn = fn2m2masn + gdp + h

28. UDP-galactose:N-acetyl-beta-D-glucosaminylglycopeptide beta-1,4-galactosyltransferase
   2 UDPgalactose + N4-{N-Acetyl-beta-D-glucosaminyl-(1,2)-alpha-D-mannosyl-(1,3)-[N-acetyl-beta-D-glucosaminyl-(1,2)-alpha-D-mannosyl-(1,6)]-beta-D-mannosyl-(1,4)-N-acetyl-beta-D-glucosaminyl-(1,4)-[alpha-L-fucosyl-(1,6)]-N-acetyl-beta-D-glucosaminyl}asparagine → 2 H+ + 2 UDP + {[galactosyl-(1,4)-N-Acetyl-glucosaminyl-(1,2)-mannosyl-(1,3)-],[N-acetyl-glucosaminyl-(1,2)-mannosyl-(1,6)-]mannosyl-(1,4)-N-acetyl-glucosaminyl-(1,4)-[fucosyl-(1,6)]-N-acetyl-glucosaminyl}asparagine  (cytosol)
   Genes: bre-4 [WBGene00000269]
   Note: GENE_LIST: bre-4
Equation: [c] : fn2m2masn + (2) udpgal = (2) h + l2fn2m2masn + (2) udp

29. l2fn2m2masn demand
   {[galactosyl-(1,4)-N-Acetyl-glucosaminyl-(1,2)-mannosyl-(1,3)-],[N-acetyl-glucosaminyl-(1,2)-mannosyl-(1,6)-]mannosyl-(1,4)-N-acetyl-glucosaminyl-(1,4)-[fucosyl-(1,6)]-N-acetyl-glucosaminyl}asparagine →  (cytosol)
   Genes: NA
   Note: GENE_LIST:
Equation: l2fn2m2masn[c] =

30. glycoprotein 6-alpha-L-fucosyltransferase (acting on nm2masn)
   GDP-L-fucose + (N-acetyl-D-glucosaminyl-(alpha-D-mannosyl)2-beta-D-mannosyl-diacetylchitobiosyl)-L-asparagine (protein) → H+ + GDP + MGnFuc  (cytosol)
   Genes: fut-8 [WBGene00001508]
   Note: GENE_LIST: fut-8
Equation: [c] : gdpfuc + nm2masn = fnm2masn + gdp + h

31. beta-N-acetylglucosaminidase (acting on fnm2masn)
   H2O + MGnFuc → N-Acetyl-D-glucosamine + MMFuc  (cytosol)
   Genes: hex-2 [WBGene00015767] or hex-3 [WBGene00012663] or hex-4 [WBGene00021766] or hex-5 [WBGene00013497]
   Note: GENE_LIST: hex-5; hex-4; hex-3; hex-2
Equation: [c] : fnm2masn + h2o = fm2masn + acgam

32. beta-N-acetylglucosaminidase (acting on nm2masn)
   H2O + (N-acetyl-D-glucosaminyl-(alpha-D-mannosyl)2-beta-D-mannosyl-diacetylchitobiosyl)-L-asparagine (protein) → N-Acetyl-D-glucosamine + MM  (cytosol)
   Genes: hex-2 [WBGene00015767] or hex-3 [WBGene00012663] or hex-4 [WBGene00021766] or hex-5 [WBGene00013497]
   Note: GENE_LIST: hex-5; hex-4; hex-3; hex-2
Equation: [c] : nm2masn + h2o = m2masn + acgam

33. beta-N-acetylglucosaminidase (acting on nm3masn)
   H2O + M4Gn3 → N-Acetyl-D-glucosamine + M4Gn2  (cytosol)
   Genes: hex-2 [WBGene00015767] or hex-3 [WBGene00012663] or hex-4 [WBGene00021766] or hex-5 [WBGene00013497]
   Note: GENE_LIST: hex-5; hex-4; hex-3; hex-2
Equation: [c] : nm3masn + h2o = m3masn + acgam